Pyruvate metabolism in Mycoplasma arthritidis (strain 158L3-1)
Subsystem of Path2Models BMID000000140943, a genome-scale metabolic model of Mycoplasma arthritidis (strain 158L3-1). It holds 12 reactions and 6 genes.
The model assigns no subsystems; reactions are grouped by the KEGG pathway of their KEGG reaction, so a group may be only a fragment of its pathway. Arrows are two-way because the pipeline did not curate directions.

- acetyl phosphate(2-) + ADP <=> acetate + ATP in the intracellular. ATP:acetate phosphotransferase (EC 2.7.2.1, 2.7.2.15), encoded by MARTH_orf686 or MetaCyc_GHIZ_517_MONOMER. KEGG R00315.
- acetyl phosphate(2-) + phosphate <=> diphosphate(3-) + acetate in the intracellular. diphosphate:acetate phosphotransferase (EC 2.7.2.12), encoded by MARTH_orf686. KEGG R00320.
- H(+) + CO(2) + reduced ferredoxin + acetyl-CoA(4-) <=> CoA + oxidized ferredoxin + pyruvate in the intracellular. pyruvate:ferredoxin 2-oxidoreductase (CoA-acetylating) (EC 1.2.7.-, 1.2.7.1), no gene assigned. KEGG R01196.
- H(+) + NADH(2-) + pyruvate <=> (S)-lactate + NAD(+) in the intracellular. (S)-Lactate:NAD+ oxidoreductase (EC 1.1.1.27), encoded by MARTH_orf109 or MetaCyc_GHIZ_84_MONOMER. KEGG R00703.
- 2 H(+) + pyruvate + 2 ferrocytochrome c <=> (S)-lactate + 2 ferricytochrome c in the intracellular. (S)-Lactate:ferricytochrome-c 2-oxidoreductase (EC 1.1.2.3), encoded by MARTH_orf109. KEGG R00196.
- pyruvate + (S)-malate <=> (S)-lactate + oxaloacetate in the intracellular. (S)-Lactate:oxaloacetate oxidoreductase (EC 1.1.99.7), encoded by MARTH_orf109. KEGG R01447.
- H2O + (S)-lactaldehyde + NAD(+) <=> 2 H(+) + NADH(2-) + (S)-lactate in the intracellular. (S)-lactaldehyde:NAD+ oxidoreductase (EC 1.2.1.-, 1.2.1.21, 1.2.1.22), no gene assigned. KEGG R01446.
- H(+) + NADH(2-) + acetyl-CoA(4-) <=> CoA + acetaldehyde + NAD(+) in the intracellular. acetaldehyde:NAD+ oxidoreductase (CoA-acetylating) (EC 1.2.1.10), no gene assigned. KEGG R00228.
- H(+) + NADH(2-) + pyruvate <=> (R)-lactate + NAD(+) in the intracellular. (R)-Lactate:NAD+ oxidoreductase (EC 1.1.1.28), no gene assigned. KEGG R00704.
- pyruvate + ATP <=> H(+) + ADP + phosphoenolpyruvate in the intracellular. ATP:pyruvate 2-O-phosphotransferase (EC 2.7.1.40), encoded by MARTH_orf034 or MetaCyc_GHIZ_33_MONOMER. KEGG R00200.
- pyruvate + ribonucleoside triphosphate <=> ribonucleoside diphosphate + phosphoenolpyruvate in the intracellular. NTP:pyruvate O2-phosphotransferase (EC 2.7.1.40), encoded by MARTH_orf034. KEGG R02320.
- H2O + pyruvate + ATP <=> 2 H(+) + AMP + phosphoenolpyruvate + phosphate in the intracellular. ATP:pyruvate,water phosphotransferase (EC 2.7.9.2), encoded by MARTH_orf034. KEGG R00199.